Peptide metabolism in Homo sapiens (part 2 of 2)
Subsystem of matlab (sysbiolux/ISB705MetabolicNetworkModeling), a genome-scale metabolic model of Homo sapiens. It holds 242 reactions.

reaction | equation | compartment | EC | gene rule | PMID
CYSGLUTRPr: Metabolism (Formation/Degradation) of CysGluTrp | 2 Water + Cystyl-Glutamyl-Tryptophan <=> L-Glutamate + L-Cysteine + L-Tryptophan | cytosol | - | - | -
CYSLEUTHRr: Metabolism (Formation/Degradation) of CysLeuThr | 2 Water + Cystyl-Leucyl-Threonine <=> L-Cysteine + L-Threonine + L-Leucine | cytosol | - | - | -
HISCYSCYSr: Metabolism (Formation/Degradation) of HisCysCys | 2 Water + Histidyl-Cystyl-Cysteine <=> 2 L-Cysteine + L-Histidine | cytosol | - | - | -
LYSCYSHISr: Metabolism (Formation/Degradation) of LysCysHis | 2 Water + Lysyl-Cysteinyl-Histidine <=> L-Cysteine + L-Lysine + L-Histidine | cytosol | - | - | -
PROCYSr: Metabolism (Formation/Degradation) of ProCys | Water + Prolyl-Cysteine <=> L-Cysteine + L-Proline | cytosol | - | - | -
TYRCYSGLYr: Metabolism (Formation/Degradation) of TyrCysGly | 2 Water + Tyrosyl-Cysteinyl-Glycine <=> L-Cysteine + Glycine + L-Tyrosine | cytosol | - | - | -
TYRCYSTHRr: Metabolism (Formation/Degradation) of TyrCysThr | 2 Water + Tyrosyl-Cysteinyl-Threonine <=> L-Cysteine + L-Threonine + L-Tyrosine | cytosol | - | - | -
GLUTHRr: Metabolism (Formation/Degradation) of GluThr | Water + Glutamyl-Threonine <=> L-Glutamate + L-Threonine | cytosol | - | - | -
GLNPROGLUr: Metabolism (Formation/Degradation) of GlnProGlu | 2 Water + Glutaminyl-Prolyl-Glutamate <=> L-Glutamate + L-Glutamine + L-Proline | cytosol | - | - | -
GLNHISHISr: Metabolism (Formation/Degradation) of GlnHisHis | 2 Water + Glutaminyl-Histidyl-Histidine <=> L-Glutamine + 2 L-Histidine | cytosol | - | - | -
GLNHISLYSr: Metabolism (Formation/Degradation) of GlnHisLys | 2 Water + Glutaminyl-Histidyl-Lysine <=> L-Glutamine + L-Lysine + L-Histidine | cytosol | - | - | -
GLNLYSLYSr: Metabolism (Formation/Degradation) of GlnLysLys | 2 Water + Glutaminyl-Lysyl-Lysine <=> L-Glutamine + 2 L-Lysine | cytosol | - | - | -
GLNLYSTRPr: Metabolism (Formation/Degradation) of GlnLysTrp | 2 Water + Glutaminyl-Lysyl-Tryptophan <=> L-Glutamine + L-Lysine + L-Tryptophan | cytosol | - | - | -
GLNTRPGLUr: Metabolism (Formation/Degradation) of GlnTrpGlu | 2 Water + Glutaminyl-Tryptophanyl-Glutamate <=> L-Glutamate + L-Glutamine + L-Tryptophan | cytosol | - | - | -
GLNTYRLEUr: Metabolism (Formation/Degradation) of GlntyrLeu | 2 Water + Glutaminyl-Tyrosyl-Leucine <=> L-Glutamine + L-Tyrosine + L-Leucine | cytosol | - | - | -
HISGLUGLNr: Metabolism (Formation/Degradation) of HisGluGln | 2 Water + Histidyl-Glutamyl-Glutamine <=> L-Glutamate + L-Glutamine + L-Histidine | cytosol | - | - | -
HISMETGLNr: Metabolism (Formation/Degradation) of HisMetGln | 2 Water + Histidyl-Methionyl-Glutamine <=> L-Glutamine + L-Methionine + L-Histidine | cytosol | - | - | -
ILEGLNGLUr: Metabolism (Formation/Degradation) of IleGlnGlu | 2 Water + Isolecyl-Glutaminyl-Glutamate <=> L-Glutamate + L-Glutamine + L-Isoleucine | cytosol | - | - | -
LYSGLNPHEr: Metabolism (Formation/Degradation) of LysGlnPhe | 2 Water + Lysyl-Glutaminyl-Phenylalanine <=> L-Glutamine + L-Lysine + L-Phenylalanine | cytosol | - | - | -
METGLNTYRr: Metabolism (Formation/Degradation) of MetGlntyr | 2 Water + Methionyl-Glutaminyl-Tyrosine <=> L-Glutamine + L-Methionine + L-Tyrosine | cytosol | - | - | -
PHEGLNPHEr: Metabolism (Formation/Degradation) of PheGlnPhe | 2 Water + Phenylalanyl-Glutaminyl-Phenylalanine <=> L-Glutamine + 2 L-Phenylalanine | cytosol | - | - | -
PHETYRGLNr: Metabolism (Formation/Degradation) of PhetyrGln | 2 Water + Phenylalanyl-Tyrosinyl-Glutamine <=> L-Glutamine + L-Tyrosine + L-Phenylalanine | cytosol | - | - | -
PROGLNPROr: Metabolism (Formation/Degradation) of ProGlnPro | 2 Water + Prolyl-Glutaminyl-Proline <=> L-Glutamine + 2 L-Proline | cytosol | - | - | -
PROVALGLNr: Metabolism (Formation/Degradation) of ProValGln | 2 Water + Prolyl-Valyl-Glutamine <=> L-Glutamine + L-Proline + L-Valine | cytosol | - | - | -
THRGLNGLUr: Metabolism (Formation/Degradation) of ThrGlnGlu | 2 Water + Threonyl-Glutaminyl-Glutamate <=> L-Glutamate + L-Glutamine + L-Threonine | cytosol | - | - | -
THRGLNTYRr: Metabolism (Formation/Degradation) of ThrGlntyr | 2 Water + Threonyl-Glutaminyl-Tyrosine <=> L-Glutamine + L-Threonine + L-Tyrosine | cytosol | - | - | -
TRPGLNGLNr: Metabolism (Formation/Degradation) of TrpGlnGln | 2 Water + Tryptophanyl-Glutaminyl-Glutamine <=> 2 L-Glutamine + L-Tryptophan | cytosol | - | - | -
TRPTYRGLNr: Metabolism (Formation/Degradation) of TrptyrGln | 2 Water + Tryptophanyl-Tyrosyl-Glutamine <=> L-Glutamine + L-Tyrosine + L-Tryptophan | cytosol | - | - | -
HISTRPHISr: Metabolism (Formation/Degradation) of HisTrpHis | 2 Water + Histidyl-Tryptophanyl-Histidine <=> 2 L-Histidine + L-Tryptophan | cytosol | - | - | -
GLUMETHISr: Metabolism (Formation/Degradation) of GluMetHis | 2 Water + Glutamyl-Methioninyl-Histidine <=> L-Glutamate + L-Methionine + L-Histidine | cytosol | - | - | -
GLUGLUr: Metabolism (Formation/Degradation) of GluGlu | Water + Glutamyl-Glutamate <=> 2 L-Glutamate | cytosol | - | - | -
GLUILELYSr: Metabolism (Formation/Degradation) of GluIleLys | 2 Water + Glutamyl-Isoleucyl-Lysine <=> L-Glutamate + L-Lysine + L-Isoleucine | cytosol | - | - | -
GLULEUr: Metabolism (Formation/Degradation) of GluLeu | Water + Glutamyl-Leucine <=> L-Glutamate + L-Leucine | cytosol | - | - | -
GLUMETr: Metabolism (Formation/Degradation) of GluMet | Water + Glutamyl-Methionine <=> L-Glutamate + L-Methionine | cytosol | - | - | -
GLUTHRLYSr: Metabolism (Formation/Degradation) of GluThrLys | 2 Water + Glutamyl-Threonyl-Lysine <=> L-Glutamate + L-Threonine + L-Lysine | cytosol | - | - | -
HISGLUr: Metabolism (Formation/Degradation) of HisGlu | Water + Histidyl-Glutamate <=> L-Glutamate + L-Histidine | cytosol | - | - | -
HISLYSGLUr: Metabolism (Formation/Degradation) of HisLysGlu | 2 Water + Histidyl-Lysyl-Glutamate <=> L-Glutamate + L-Lysine + L-Histidine | cytosol | - | - | -
LYSGLUGLUr: Metabolism (Formation/Degradation) of LysGluGlu | 2 Water + Lysyl-Glutamyl-Glutamate <=> 2 L-Glutamate + L-Lysine | cytosol | - | - | -
PROGLULYSr: Metabolism (Formation/Degradation) of ProGluLys | 2 Water + Prolyl-Glutamatsyl-Lysine <=> L-Glutamate + L-Lysine + L-Proline | cytosol | - | - | -
SERGLYGLUr: Metabolism (Formation/Degradation) of SerGlyGlu | 2 Water + Seryl-Glycyl-Glutamate <=> L-Glutamate + Glycine + L-Serine | cytosol | - | - | -
TRPGLUGLYr: Metabolism (Formation/Degradation) of TrpGluGly | 2 Water + Tryptophanyl-Glutamyl-Glycine <=> L-Glutamate + Glycine + L-Tryptophan | cytosol | - | - | -
TRPGLULEUr: Metabolism (Formation/Degradation) of TrpGluLeu | 2 Water + Tryptophanyl-Glutamyl-Leucine <=> L-Glutamate + L-Leucine + L-Tryptophan | cytosol | - | - | -
TRPGLUPROr: Metabolism (Formation/Degradation) of TrpGluPro | 2 Water + Tryptophanyl-Glutamyl-Proline <=> L-Glutamate + L-Tryptophan + L-Proline | cytosol | - | - | -
TRPGLUTYRr: Metabolism (Formation/Degradation) of TrpGlutyr | 2 Water + Tryptophanyl-Glutamyl-Tyrosine <=> L-Glutamate + L-Tyrosine + L-Tryptophan | cytosol | - | - | -
TRPTHRGLUr: Metabolism (Formation/Degradation) of TrpThrGlu | 2 Water + Tryptophanyl-Threonyl-Glutamate <=> L-Glutamate + L-Threonine + L-Tryptophan | cytosol | - | - | -
TYRGLUr: Metabolism (Formation/Degradation) of TyrGlu | Water + Tyrosyl-Glutamate <=> L-Glutamate + L-Tyrosine | cytosol | - | - | -
GLYTYRLYSr: Metabolism (Formation/Degradation) of GlytyrLys | 2 Water + Glycyl-Tyrosyl-Lysine <=> Glycine + L-Lysine + L-Tyrosine | cytosol | - | - | -
GLYLYSPHEr: Metabolism (Formation/Degradation) of GlyLysPhe | 2 Water + Glycyl-Lysyl-Phenylalanine <=> Glycine + L-Lysine + L-Phenylalanine | cytosol | - | - | -
GLYVALHISr: Metabolism (Formation/Degradation) of GlyValHis | 2 Water + Glycyl-Valyl-Histidine <=> Glycine + L-Histidine + L-Valine | cytosol | - | - | -
HISGLYLYSr: Metabolism (Formation/Degradation) of HisGlyLys | 2 Water + Histidyl-Lysyl-Lysine <=> Glycine + L-Lysine + L-Histidine | cytosol | - | - | -
TRPGLYVALr: Metabolism (Formation/Degradation) of TrpGlyVal | 2 Water + Tryptophanyl-Glycyl-Valine <=> Glycine + L-Tryptophan + L-Valine | cytosol | - | - | -
ILETRPTYRr: Metabolism (Formation/Degradation) of IleTrptyr | 2 Water + Isolecyl-Tryptophanyl-Tyrosine <=> L-Tyrosine + L-Isoleucine + L-Tryptophan | cytosol | - | - | -
HISLYSILEr: Metabolism (Formation/Degradation) of HisLysIle | 2 Water + Histidyl-Lysyl-Isoleucine <=> L-Lysine + L-Histidine + L-Isoleucine | cytosol | - | - | -
HISHISLYSr: Metabolism (Formation/Degradation) of HisHisLys | 2 Water + Histidyl-Histidyl-Lysine <=> L-Lysine + 2 L-Histidine | cytosol | - | - | -
HISLYSTHRr: Metabolism (Formation/Degradation) of HisLysThr | 2 Water + Histidyl-Lysyl-Threonine <=> L-Threonine + L-Lysine + L-Histidine | cytosol | - | - | -
HISLYSVALr: Metabolism (Formation/Degradation) of HisLysVal | 2 Water + Histidyl-Lysyl-Valine <=> L-Lysine + L-Histidine + L-Valine | cytosol | - | - | -
HISMETr: Metabolism (Formation/Degradation) of HisMet | Water + Histidyl-Methionine <=> L-Methionine + L-Histidine | cytosol | - | - | -
HISPROLYSr: Metabolism (Formation/Degradation) of HisProLys | 2 Water + Histidyl-Prolyl-Lysine <=> L-Lysine + L-Histidine + L-Proline | cytosol | - | - | -
METHISLYSr: Metabolism (Formation/Degradation) of MetHisLys | 2 Water + Methionyl-Histidyl-Lysine <=> L-Lysine + L-Methionine + L-Histidine | cytosol | - | - | -
PHELEUHISr: Metabolism (Formation/Degradation) of PheLeuHis | 2 Water + Phenylalanyl-Leucyl-Histidine <=> L-Histidine + L-Leucine + L-Phenylalanine | cytosol | - | - | -
PROHISr: Metabolism (Formation/Degradation) of ProHis | Water + Prolyl-Histidine <=> L-Histidine + L-Proline | cytosol | - | - | -
PROHISTYRr: Metabolism (Formation/Degradation) of ProHistyr | 2 Water + Prolyl-Histidyl-Tyrosine <=> Proton + L-Histidine + L-Tyrosine + L-Proline | cytosol | - | - | -
SERLYSHISr: Metabolism (Formation/Degradation) of SerLysHis | 2 Water + Seryl-Lysyl-Histidine <=> L-Serine + L-Lysine + L-Histidine | cytosol | - | - | -
SERTRPHISr: Metabolism (Formation/Degradation) of SerTrpHis | 2 Water + Seryl-Tryptophanyl-Histidine <=> L-Serine + L-Histidine + L-Tryptophan | cytosol | - | - | -
THRHISHISr: Metabolism (Formation/Degradation) of ThrHisHis | 2 Water + Threonyl-Histidinyl-Histidine <=> L-Threonine + 2 L-Histidine | cytosol | - | - | -
TRPHISMETr: Metabolism (Formation/Degradation) of TrpHisMet | 2 Water + Tryptophanyl-Histidyl-Methionine <=> L-Methionine + L-Histidine + L-Tryptophan | cytosol | - | - | -
METMETILEr: Metabolism (Formation/Degradation) of MetMetIle | 2 Water + Methionyl-Methionyl-Isoleucine <=> 2 L-Methionine + L-Isoleucine | cytosol | - | - | -
ILEPROLYSr: Metabolism (Formation/Degradation) of IleProLys | 2 Water + Isolecyl-Prolyl-Lysine <=> L-Lysine + L-Isoleucine + L-Proline | cytosol | - | - | -
LYSPHEILEr: Metabolism (Formation/Degradation) of LysPheIle | 2 Water + Lysyl-Phenylalanyl-Isoleucine <=> L-Lysine + L-Isoleucine + L-Phenylalanine | cytosol | - | - | -
LYSTYRILEr: Metabolism (Formation/Degradation) of LystyrIle | 2 Water + Lysyl-Tyrosyl-Isoleucine <=> L-Lysine + L-Tyrosine + L-Isoleucine | cytosol | - | - | -
TRPILELYSr: Metabolism (Formation/Degradation) of TrpIleLys | 2 Water + Tryptophanyl-Isoleucyl-Lysine <=> L-Lysine + L-Isoleucine + L-Tryptophan | cytosol | - | - | -
TRPILETRPr: Metabolism (Formation/Degradation) of TrpIleTrp | 2 Water + Tryptophanyl-Isoleucyl-Tryptophan <=> L-Isoleucine + 2 L-Tryptophan | cytosol | - | - | -
TRPTHRILEr: Metabolism (Formation/Degradation) of TrpThrIle | 2 Water + Tryptophanyl-Threonyl-Isoleucine <=> L-Threonine + L-Isoleucine + L-Tryptophan | cytosol | - | - | -
PHEPHETHRr: Metabolism (Formation/Degradation) of PhePheThr | 2 Water + Phenylalanyl-Phenylalaninyl-Threonine <=> L-Threonine + 2 L-Phenylalanine | cytosol | - | - | -
LYSVALPHEr: Metabolism (Formation/Degradation) of LysValPhe | 2 Water + Lysyl-Valyl-Phenylalanine <=> L-Lysine + L-Phenylalanine + L-Valine | cytosol | - | - | -
LYSLYSLYSr: Metabolism (Formation/Degradation) of LysLysLys | 2 Water + Lysyl-Lysyl-Lysine <=> 3 L-Lysine | cytosol | - | - | -
LYSVALTRPr: Metabolism (Formation/Degradation) of LysValTrp | 2 Water + Lysyl-Valyl-Tryptophan <=> L-Lysine + L-Tryptophan + L-Valine | cytosol | - | - | -
PHELYSPROr: Metabolism (Formation/Degradation) of PheLysPro | 2 Water + Phenylalanyl-Lysyl-Proline <=> L-Lysine + L-Phenylalanine + L-Proline | cytosol | - | - | -
PHETHRLYSr: Metabolism (Formation/Degradation) of PheThrLys | 2 Water + Phenylalanyl-Threonyl-Lysine <=> L-Threonine + L-Lysine + L-Phenylalanine | cytosol | - | - | -
PHETYRLYSr: Metabolism (Formation/Degradation) of PhetyrLys | 2 Water + Phenylalanyl-Tyrosinyl-Lysine <=> L-Lysine + L-Tyrosine + L-Phenylalanine | cytosol | - | - | -
PROLYSPROr: Metabolism (Formation/Degradation) of ProLysPro | 2 Water + Prolyl-Lysyl-Proline <=> L-Lysine + 2 L-Proline | cytosol | - | - | -
PROTRPLYSr: Metabolism (Formation/Degradation) of ProTrpLys | 2 Water + Prolyl-Tryptophanyl-Lysine <=> L-Lysine + L-Tryptophan + L-Proline | cytosol | - | - | -
SERPHELYSr: Metabolism (Formation/Degradation) of SerPheLys | 2 Water + Seryl-Phenylalanyl-Lysine <=> L-Serine + L-Lysine + L-Phenylalanine | cytosol | - | - | -
TRPLYSr: Metabolism (Formation/Degradation) of TrpLys | Water + Tryptophanyl-Lysine <=> L-Lysine + L-Tryptophan | cytosol | - | - | -
VALLYSTYRr: Metabolism (Formation/Degradation) of ValLystyr | 2 Water + Valyl-Lysyl-Tyrosine <=> L-Lysine + L-Tyrosine + L-Valine | cytosol | - | - | -
LEUTYRTYRr: Metabolism (Formation/Degradation) of Leutyrtyr | 2 Water + Leucyl-Tyrosyl-Tyrosine <=> 2 L-Tyrosine + L-Leucine | cytosol | - | - | -
LEULEUTRPr: Metabolism (Formation/Degradation) of LeuLeuTrp | 2 Water + Leucyl-Leucyl-Tryptophan <=> 2 L-Leucine + L-Tryptophan | cytosol | - | - | -
LEUPROr: Metabolism (Formation/Degradation) of LeuPro | Water + Leucyl-Proline <=> L-Leucine + L-Proline | cytosol | - | - | -
LEUSERTRPr: Metabolism (Formation/Degradation) of LeuSerTrp | 2 Water + Leucyl-Seryl-Tryptophan <=> L-Serine + L-Leucine + L-Tryptophan | cytosol | - | - | -
LEUTRPr: Metabolism (Formation/Degradation) of LeuTrp | Water + Leucyl-Tryptophan <=> L-Leucine + L-Tryptophan | cytosol | - | - | -
LEUVALr: Metabolism (Formation/Degradation) of LeuVal | Water + Leucyl-Valine <=> L-Leucine + L-Valine | cytosol | - | - | -
PHELEUr: Metabolism (Formation/Degradation) of PheLeu | Water + Phenylalanyl-Leucine <=> L-Leucine + L-Phenylalanine | cytosol | - | - | -
PHETRPLEUr: Metabolism (Formation/Degradation) of PheTrpLeu | 2 Water + Phenylalanyl-Tryptophanyl-Leucine <=> L-Leucine + L-Tryptophan + L-Phenylalanine | cytosol | - | - | -
TRPLEUVALr: Metabolism (Formation/Degradation) of TrpLeuVal | 2 Water + Tryptophanyl-Leucyl-Valine <=> L-Leucine + L-Tryptophan + L-Valine | cytosol | - | - | -
TRPPROLEUr: Metabolism (Formation/Degradation) of TrpProLeu | 2 Water + Tryptophanyl-Prolyl-Leucine <=> L-Leucine + L-Tryptophan + L-Proline | cytosol | - | - | -
VALLEUPHEr: Metabolism (Formation/Degradation) of ValLeuPhe | 2 Water + Valyl-Leucyl-Phenylalanine <=> L-Leucine + L-Phenylalanine + L-Valine | cytosol | - | - | -
METTRPPHEr: Metabolism (Formation/Degradation) of MetTrpPhe | 2 Water + Methionyl-Tryptophanyl-Phenylalanine <=> L-Methionine + L-Tryptophan + L-Phenylalanine | cytosol | - | - | -
THRTYRMETr: Metabolism (Formation/Degradation) of ThrtyrMet | 2 Water + Threonyl-Tyrosyl-Methionine <=> L-Threonine + L-Methionine + L-Tyrosine | cytosol | - | - | -
TRPMETVALr: Metabolism (Formation/Degradation) of TrpMetVal | 2 Water + Tryptophanyl-Methionyl-Valine <=> L-Methionine + L-Tryptophan + L-Valine | cytosol | - | - | -
TYRVALMETr: Metabolism (Formation/Degradation) of TyrValMet | 2 Water + Tyrosyl-Valyl-Methionine <=> L-Methionine + L-Tyrosine + L-Valine | cytosol | - | - | -
PHETYRr: Metabolism (Formation/Degradation) of Phetyr | Water + Phenylalanyl-Tyrosine <=> L-Tyrosine + L-Phenylalanine | cytosol | - | - | -
PHEPHEr: Metabolism (Formation/Degradation) of PhePhe | Water + Phenylalanyl-Phenylalanine <=> 2 L-Phenylalanine | cytosol | - | - | -
PHESERTRPr: Metabolism (Formation/Degradation) of PheSerTrp | 2 Water + Phenylalanyl-Seryl-Tryptophan <=> L-Serine + L-Tryptophan + L-Phenylalanine | cytosol | - | - | -
PROPHEr: Metabolism (Formation/Degradation) of ProPhe | Water + Prolyl-Phenylalanine <=> L-Phenylalanine + L-Proline | cytosol | - | - | -
TRPPHEr: Metabolism (Formation/Degradation) of TrpPhe | Water + Tryptophanyl-Phenylalanine <=> L-Tryptophan + L-Phenylalanine | cytosol | - | - | -
TYRPHETYRr: Metabolism (Formation/Degradation) of TyrPhetyr | 2 Water + Tyrosyl-Phenylalanyl-Tyrosine <=> 2 L-Tyrosine + L-Phenylalanine | cytosol | - | - | -
TYRTRPPHEr: Metabolism (Formation/Degradation) of TyrTrpPhe | 2 Water + Tyrosyl-Tryptophanyl-Phenylalanine <=> L-Tyrosine + L-Tryptophan + L-Phenylalanine | cytosol | - | - | -
VALTRPPHEr: Metabolism (Formation/Degradation) of ValTrpPhe | 2 Water + Valyl-Tryptophanyl-Phenylalanine <=> L-Tryptophan + L-Phenylalanine + L-Valine | cytosol | - | - | -
PROTRPTHRr: Metabolism (Formation/Degradation) of ProTrpThr | 2 Water + Prolyl-Tryptophanyl-Threonine <=> L-Threonine + L-Tryptophan + L-Proline | cytosol | - | - | -
PROPROPROr: Metabolism (Formation/Degradation) of ProProPro | 2 Water + Prolyl-Prolyl-Proline <=> 3 L-Proline | cytosol | - | - | -
TRPPROVALr: Metabolism (Formation/Degradation) of TrpProVal | 2 Water + Tryptophanyl-Prolyl-Valine <=> L-Tryptophan + L-Proline + L-Valine | cytosol | - | - | -
VALPROTRPr: Metabolism (Formation/Degradation) of ValProTrp | 2 Water + Valyl-Prolyl-Tryptophan <=> L-Tryptophan + L-Proline + L-Valine | cytosol | - | - | -
TRPGLYLEUr: Metabolism (Formation/Degradation) of TrpGlyLeu | L-Tryptophan + Glycylleucine <=> Water + Tryptophanyl-Glycyl-Leucine | cytosol | - | - | -
TRPGLYPHEr: Metabolism (Formation/Degradation) of TrpGlyPhe | L-Tryptophan + Glycyl-Phenylalanine <=> Water + Tryptophanyl-Glycyl-Phenylalanine | cytosol | - | - | -
TRPPROGLYr: Metabolism (Formation/Degradation) of TrpProGly | L-Tryptophan + L-Prolinylglycine <=> Water + Proton + Tryptophanyl-Prolyl-Glycine | cytosol | - | - | -
TRPSERTYRr: Metabolism (Formation/Degradation) of TrpSertyr | 2 Water + Tryptophanyl-Seryl-Tyrosine <=> L-Serine + L-Tyrosine + L-Tryptophan | cytosol | - | - | -
TRPTHRTYRr: Metabolism (Formation/Degradation) of TrpThrtyr | 2 Water + Tryptophanyl-Threonyl-Tyrosine <=> L-Threonine + L-Tyrosine + L-Tryptophan | cytosol | - | - | -
TYRTHRr: Metabolism (Formation/Degradation) of TyrThr | Water + Tyrosyl-Threonine <=> L-Threonine + L-Tyrosine | cytosol | - | - | -
TRPTYRTYRr: Metabolism (Formation/Degradation) of Trptyrtyr | 2 Water + Tryptophanyl-Tyrosyl-Tyrosine <=> 2 L-Tyrosine + L-Tryptophan | cytosol | - | - | -
VALTRPVALr: Metabolism (Formation/Degradation) of ValTrpVal | 2 Water + Valyl-Tryptophanyl-Valine <=> L-Tryptophan + 2 L-Valine | cytosol | - | - | -
VALVALr: Metabolism (Formation/Degradation) of ValVal | Water + Valyl-Valine <=> 2 L-Valine | cytosol | - | - | -
TYRTYRr: Metabolism (Formation/Degradation) of Tyrtyr | Water + Tyrosyl-Tyrosine <=> 2 L-Tyrosine | cytosol | - | - | -